Path2Models BMID000000141592: Amino sugar and nucleotide sugar metabolism
Organism: Ramlibacter tataouinensis (strain ATCC BAA-407 / DSM 14655 / LMG 21543 / TTB310)
31 reactions and 43 genes.
The model assigns no subsystems; reactions are grouped by the KEGG pathway of their KEGG reaction, so a group may be only a fragment of its pathway. Arrows are two-way because the pipeline did not curate directions.

- alpha-D-mannose 1-phosphate(2-) <=> D-mannopyranose 6-phosphate(2-) in the intracellular. D-mannose 6-phosphate 1,6-phosphomutase (EC 5.4.2.8), encoded by Rta_06865 or Rta_10960 or MetaCyc_GHCU_713_MONOMER or MetaCyc_GHCU_1133_MONOMER.
- beta-D-fructofuranose 6-phosphate(2-) <=> D-mannopyranose 6-phosphate(2-) in the intracellular. D-mannose-6-phosphate aldose-ketose-isomerase (EC 5.3.1.8), no gene assigned.
- UDP-D-glucose(2-) <=> UDP-alpha-D-galactose in the intracellular. UDP-glucose 4-epimerase (EC 5.1.3.2), encoded by Rta_16040 or Rta_21100 or Rta_28270 or MetaCyc_GHCU_1120_MONOMER or MetaCyc_GHCU_1654_MONOMER or MetaCyc_GHCU_2169_MONOMER or MetaCyc_GHCU_2554_MONOMER or MetaCyc_GHCU_2901_MONOMER or MetaCyc_GHCU_3090_MONOMER or MetaCyc_GHCU_3904_MONOMER.
- alpha-D-galactose 1-phosphate(2-) + UDP-D-glucose(2-) <=> alpha-D-glucose 1-phosphate(2-) + UDP-alpha-D-galactose in the intracellular. UDP-glucose:alpha-D-galactose-1-phosphate uridylyltransferase (EC 2.7.7.12), encoded by Rta_05030.
- H(+) + diphosphate(3-) + UDP-D-glucose(2-) <=> H(+) + UTP (3-) + alpha-D-glucose 1-phosphate(2-) in the intracellular. UTP:alpha-D-glucose-1-phosphate uridylyltransferase (EC 2.7.7.9), encoded by Rta_31460 or MetaCyc_GHCU_3230_MONOMER.
- H(+) + diphosphate(3-) + CDP-D-glucose(2-) <=> H(+) + CTP(3-) + alpha-D-glucose 1-phosphate(2-) in the intracellular. CTP:alpha-D-glucose-1-phosphate cytidylyltransferase (EC 2.7.7.33), encoded by Rta_24830 or MetaCyc_GHCU_2551_MONOMER.
- alpha-D-glucose 6-phosphate(2-) <=> alpha-D-glucose 1-phosphate(2-) in the intracellular. alpha-D-Glucose 1-phosphate 1,6-phosphomutase (EC 5.4.2.10, 5.4.2.2, 5.4.2.5, 5.4.2.6, 5.4.2.8), encoded by MetaCyc_GHCU_713_MONOMER or MetaCyc_GHCU_1133_MONOMER.
- H(+) + diphosphate(3-) + UDP-N-acetyl-alpha-D-glucosamine(2-) <=> H(+) + UTP (3-) + N-acetyl-alpha-D-glucosamine 1-phosphate(2-) in the intracellular. UTP:N-acetyl-alpha-D-glucosamine-1-phosphate uridylyltransferase (EC 2.7.7.23), encoded by Rta_07530 or MetaCyc_GHCU_781_MONOMER.
- H(+) + CoA + N-acetyl-alpha-D-glucosamine 1-phosphate(2-) <=> acetyl-CoA(4-) + alpha-D-glucosamine 1-phosphate(1-) in the intracellular. Acetyl-CoA:D-glucosamine-1-phosphate N-acetyltransferase (EC 2.3.1.157), encoded by Rta_07530 or MetaCyc_GHCU_781_MONOMER.
- H(+) + CoA + N-acetyl-D-glucosamine 6-phosphate <=> acetyl-CoA(4-) + 2-ammonio-2-deoxy-D-glucopyranose 6-phosphate(1-) in the intracellular. acetyl-CoA:D-glucosamine-6-phosphate N-acetyltransferase (EC 2.3.1.4), encoded by Rta_29975.
- L-glutamine zwitterion + beta-D-fructofuranose 6-phosphate(2-) <=> 2-ammonio-2-deoxy-D-glucopyranose 6-phosphate(1-) + L-glutamate in the intracellular. L-glutamine:D-fructose-6-phosphate isomerase (deaminating) (EC 2.6.1.16), encoded by Rta_07630 or Rta_29974 or Rta_19190 or MetaCyc_GHCU_791_MONOMER.
- H2O + N-acetyl-D-glucosamine 6-phosphate <=> acetate + 2-ammonio-2-deoxy-D-glucopyranose 6-phosphate(1-) in the intracellular. N-Acetyl-D-glucosamine-6-phosphate amidohydrolase (EC 3.5.1.25), encoded by Rta_29975 or MetaCyc_GHCU_3076_MONOMER.
- alpha-D-glucosamine 1-phosphate(1-) <=> 2-ammonio-2-deoxy-D-glucopyranose 6-phosphate(1-) in the intracellular. D-Glucosamine 1-phosphate 1,6-phosphomutase (EC 5.4.2.10, 5.4.2.2), encoded by Rta_17750 or MetaCyc_GHCU_1826_MONOMER.
- H2O + 2-ammonio-2-deoxy-D-glucopyranose 6-phosphate(1-) <=> NH4(+) + beta-D-fructofuranose 6-phosphate(2-) in the intracellular. D-glucosamine-6-phosphate aminohydrolase (ketol isomerizing) (EC 3.5.99.6), encoded by Rta_19190 or Rta_07630 or Rta_29974.
- beta-D-fructofuranose 6-phosphate(2-) <=> alpha-D-glucose 6-phosphate(2-) in the intracellular. alpha-D-Glucose 6-phosphate ketol-isomerase (EC 5.3.1.9), encoded by Rta_35160.
- H(+) + alpha-D-glucose 6-phosphate(2-) + ADP <=> ATP + alpha-D-glucose in the intracellular. ATP:alpha-D-glucose 6-phosphotransferase (EC 2.7.1.1, 2.7.1.2), encoded by Rta_07340.
- an oligophosphate + alpha-D-glucose <=> an oligophosphate + alpha-D-glucose 6-phosphate(2-) in the intracellular. Polyphosphate:D-glucose 6-phosphotransferase (EC 2.7.1.63), encoded by Rta_07340.
- H(+) + ADP + beta-D-fructofuranose 6-phosphate(2-) <=> beta-D-fructofuranose + ATP in the intracellular. ATP:D-fructose 6-phosphotransferase (EC 2.7.1.1, 2.7.1.4), encoded by Rta_13720.
- H(+) + diphosphate(3-) + UDP-alpha-D-galactose <=> H(+) + UTP (3-) + alpha-D-galactose 1-phosphate(2-) in the intracellular. UTP:alpha-D-galactose-1-phosphate uridylyltransferase (EC 2.7.7.10), encoded by Rta_05030.
- H(+) + alpha-D-galactose 1-phosphate(2-) + ADP <=> ATP + D-galactopyranose in the intracellular. ATP:D-galactose 1-phosphotransferase (EC 2.7.1.6), encoded by Rta_05040.
- UDP-N-acetyl-alpha-D-glucosamine(2-) + phosphoenolpyruvate <=> UDP-N-acetyl-3-O-(1-carboxylatovinyl)-alpha-D-glucosamine + phosphate in the intracellular. Phosphoenolpyruvate:UDP-N-acetyl-D-glucosamine 1-carboxyvinyl-transferase (EC 2.5.1.7), encoded by Rta_08210 or MetaCyc_GHCU_849_MONOMER.
- H(+) + NADH(2-) + UDP-N-acetyl-3-O-(1-carboxylatovinyl)-alpha-D-glucosamine <=> UDP-N-acetyl-alpha-D-muramate + NAD(+) in the intracellular. UDP-N-acetylmuramate:NADP+ oxidoreductase (EC 1.1.1.158), encoded by Rta_10580.
- H2O + UDP-D-glucose(2-) + 2 NAD(+) <=> 3 H(+) + 2 NADH(2-) + UDP-alpha-D-glucuronate(3-) in the intracellular. UDP-glucose:NAD+ 6-oxidoreductase (EC 1.1.1.22), encoded by Rta_16110 or MetaCyc_GHCU_1662_MONOMER.
- H(+) + NADH(2-) + CDP-4-dehydro-6-deoxy-D-glucose(2-) <=> CDP-4-dehydro-3,6-dideoxy-D-glucose(2-) + H2O + NAD(+) in the intracellular. CDP-4-dehydro-3,6-dideoxy-D-glucose:NAD+ 3-oxydoreductase (EC 1.17.1.1), encoded by Rta_16720 or Rta_31550.
- H(+) + CDP-4-dehydro-6-deoxy-D-glucose(2-) + NADPH <=> CDP-4-dehydro-3,6-dideoxy-D-glucose(2-) + H2O + NADP(+) in the intracellular. CDP-4-dehydro-3,6-dideoxy-D-glucose:NADP+ 3-oxydoreductase (EC 1.17.1.1), encoded by Rta_16720 or Rta_31550.
- H(+) + UDP-N-acetyl-3-O-(1-carboxylatovinyl)-alpha-D-glucosamine + NADPH <=> NADP(+) + UDP-N-acetyl-alpha-D-muramate in the intracellular. UDP-N-acetylmuramate:NADP+ oxidoreductase (EC 1.1.1.158), encoded by Rta_10580 or MetaCyc_GHCU_1092_MONOMER.
- CDP-3,6-dideoxy-D-mannose(2-) <=> CDP-3,6-dideoxy-D-glucose(2-) in the intracellular. CDP-3,6-dideoxy-D-glucose 2-epimerase (EC 5.1.3.10), encoded by Rta_16030.
- N,N'-diacetylchitobiose + H2O <=> 2 N-acetyl-D-glucosamine in the intracellular. chitobiose N-acetylglucosaminohydrolase (EC 3.2.1.52), encoded by Rta_28360.
- N-acetyl-D-glucosamine 6-phosphate <=> N-acetyl-D-mannosamine-6-phosphate in the intracellular. N-Acetyl-D-glucosamine 6-phosphate 2-epimerase (EC 5.1.3.9), no gene assigned.
- H(+) + N-acetyl-D-mannosamine-6-phosphate + ADP <=> ATP + N-acetyl-alpha-D-mannosamine in the intracellular. ATP:N-acyl-D-mannosamine 6-phosphotransferase (EC 2.7.1.59, 2.7.1.60), no gene assigned.
- H(+) + GTP + alpha-D-mannose 1-phosphate(2-) <=> diphosphate(3-) + GDP-alpha-D-mannose in the intracellular. GTP:alpha-D-mannose-1-phosphate guanylyltransferase (EC 2.7.7.13), no gene assigned.

Genes: Rta_35160, Rta_07340, Rta_31460, MetaCyc_GHCU_3230_MONOMER, Rta_16110, MetaCyc_GHCU_1662_MONOMER, Rta_13720, Rta_06865, Rta_10960, MetaCyc_GHCU_713_MONOMER, MetaCyc_GHCU_1133_MONOMER, Rta_16040, Rta_21100, Rta_28270, MetaCyc_GHCU_1120_MONOMER, MetaCyc_GHCU_1654_MONOMER, MetaCyc_GHCU_2169_MONOMER, MetaCyc_GHCU_2554_MONOMER, MetaCyc_GHCU_2901_MONOMER, MetaCyc_GHCU_3090_MONOMER, MetaCyc_GHCU_3904_MONOMER, Rta_05030, Rta_05040, Rta_07630, Rta_29974, Rta_19190, MetaCyc_GHCU_791_MONOMER, Rta_24830, MetaCyc_GHCU_2551_MONOMER, Rta_07530, MetaCyc_GHCU_781_MONOMER, Rta_29975, MetaCyc_GHCU_3076_MONOMER, Rta_17750, MetaCyc_GHCU_1826_MONOMER, Rta_08210, MetaCyc_GHCU_849_MONOMER, Rta_10580, MetaCyc_GHCU_1092_MONOMER, Rta_16030, Rta_28360, Rta_16720, Rta_31550